333849.47 (emmamglass/PATHGENN): Pentose phosphate pathway
Organism: Enterococcus faecium DO
22 reactions and 34 genes.
The model file names no subsystems; reactions are grouped by the subsystem or pathway that their identifiers have in BiGG, VMH, KEGG or MetaCyc, so a group may be only a fragment of its pathway.
Identifiers like efc:EFAU004_02817 are KEGG genes, often of other species, which seem to stand in for this genome's matching genes.

1. Gluconokinase (rxn34226_c), EC 2.7.1.12
   GLCN + ATP <-> 6-Phospho-D-gluconate + ADP + H+  (cytosol)
   Genes: efc:EFAU004_02817

2. Phosphogluconate Dehydrogenase (Decarboxylating) (rxn38009_c), EC 1.1.1.351, 1.1.1.44
   NADP + 6-Phospho-D-gluconate <-> D-Ribulose5-phosphate + NADPH + CO2  (cytosol)
   Genes: efc:EFAU004_01287 or snu:SPNA45_01674 or efc:EFAU004_01504

3. Erythrose-4-Phosphate Epimerase (rxn28146_c), EC 5.1.3.1
   D-Ribulose5-phosphate <-> D-Xylulose5-phosphate  (cytosol)
   Genes: efc:EFAU004_02616 or cml:BN424_1535

4. Transketolase (rxn34273_c), EC 2.2.1.1
   D-Xylulose5-phosphate + alpha-D-Ribose 5-phosphate <-> Glyceraldehyde3-phosphate + Sedoheptulose7-phosphate  (cytosol)
   Genes: efc:EFAU004_01009 or apv:Apar_0129

5. D-Fructose 6-phosphate:D-glyceraldehyde-3-phosphate glycolaldehyde transferase (rxn27536_c), EC 2.2.1.1
   D-Xylulose5-phosphate + D-Erythrose4-phosphate <-> 6-O-phosphonato-beta-D-fructofuranose + Glyceraldehyde3-phosphate  (cytosol)
   Genes: efc:EFAU004_01009 or apv:Apar_0129

6. Transaldolase (rxn33318_c), EC 2.2.1.2
   Glyceraldehyde3-phosphate + Sedoheptulose7-phosphate <-> D-fructose-6-phosphate + D-Erythrose4-phosphate  (cytosol)
   Genes: cpat:CLPA_c08110

7. 2-Dehydro-3-Deoxy-D-Gluconate-6-Phosphate D-Glyceraldehyde-3-Phosphate-Lyase (rxn03884_c), EC 4.1.2.-, 4.1.2.14
   2-Keto-3-deoxy-6-phosphogluconate <-> Pyruvate + Glyceraldehyde3-phosphate  (cytosol)
   Genes: efc:EFAU004_00253 or str:Sterm_0677

8. 2-Deoxy-D-Ribose-5-Phosphate Acetaldehyde-Lyase (D-Glyceraldehyde-3-Phosphate-Forming) (rxn00784_c), EC 4.1.2.4
   deoxyribose-5-phosphate <-> Acetaldehyde + Glyceraldehyde3-phosphate  (cytosol)
   Genes: efc:EFAU004_00078

9. D-Arabino-Hex-3-Ulose-6-Phosphate Isomerase (rxn16622_c), EC 5.3.1.27
   D-arabino-6-Phospho-hex-3-ulose <-> 6-O-phosphonato-beta-D-fructofuranose  (cytosol)
   Genes: mzi:HWN40_00620

10. D-Xylulose 5-Phosphate D-Glyceraldehyde-3-Phosphate-Lyase (Adding Phosphate; Acetyl-Phosphate-Forming) (rxn01187_c), EC 4.1.2.22, 4.1.2.9
   Phosphate + D-Xylulose5-phosphate -> H2O + Glyceraldehyde3-phosphate + Acetylphosphate  (cytosol)
   Genes: efc:EFAU004_01713 or efc:EFAU004_01712

11. 5-phosphoribose isomerase (rxn38284_c), EC 5.3.1.6
   ribose-5-phosphate <-> D-Ribulose5-phosphate  (cytosol)
   Genes: efc:EFAU004_00089

12. 6-Phosphogluconolactonase (rxn19018_c), EC 3.1.1.31
   H2O + 6-phospho-D-glucono-1-5-lactone <-> H+ + 6-Phospho-D-gluconate  (cytosol)
   Genes: efc:EFAU004_02333

13. Ribokinase (rxn33469_c), EC 2.7.1.15
   D-Ribose + ATP <-> ADP + H+ + ribose-5-phosphate  (cytosol)
   Genes: pvl:AOB99_08105 or efc:EFAU004_00442 or mbj:KQ51_01759

14. 5-phosphoribose pyrophosphorylase (rxn38273_c), EC 2.7.6.1
   ATP + ribose-5-phosphate <-> AMP + H+ + PRPP  (cytosol)
   Genes: efc:EFAU004_02632 or efc:EFAU004_00537

15. Phosphoglucomutase (rxn34262_c), EC 5.4.2.2, 5.4.2.7
   Ribose 1-phosphate <-> alpha-D-Ribose 5-phosphate  (cytosol)
   Genes: salx:SALLE_v1c03860 or efu:HMPREF0351_11988 or efu:HMPREF0351_11939 or scou:SCORR_v1c07590 or efc:EFAU004_00084

16. ATP:(R)-glycerate 2-phosphotransferase (rxn27876_c), EC 2.7.1.-, 2.7.1.165, 2.7.1.31
   Glycerate + ATP <-> 2-Phospho-D-glycerate + ADP + H+  (cytosol)
   Genes: efc:EFAU004_00629 or efc:EFAU004_02821 or marr:BKP56_02005

17. 6-phosphoglucose dehydrogenase (rxn38115_c), EC 1.1.1.49
   NADP + beta-D-Glucose 6-phosphate <-> 6-phospho-D-glucono-1-5-lactone + NADPH + H+  (cytosol)
   Genes: efc:EFAU004_00777

18. beta-D-Glucose:NADP+ 1-oxoreductase (rxn01109_c), EC 1.1.1.119, 1.1.1.47
   NADP + beta-D-Glucose <-> Gluconolactone + NADPH + H+  (cytosol)
   Genes: efc:EFAU004_01709

19. beta-D-Glucose:NAD+ 1-oxoreductase (rxn01108_c), EC 1.1.1.118, 1.1.1.47
   NAD + beta-D-Glucose <-> NADH + H+ + Gluconolactone  (cytosol)
   Genes: efc:EFAU004_01709

20. ATP:2-dehydro-3-deoxy-D-gluconate 6-phosphotransferase (rxn15220_c), EC 2.7.1.45
   ATP + 2-keto-3-deoxygluconate <-> 2-Dehydro-3-deoxy-D-galactonate 6-phosphate + ADP + H+  (cytosol)
   Genes: efc:EFAU004_00254 or sulz:C1J03_17390

21. 2-Deoxy-D-ribose 1-phosphate 1,5-phosphomutase (rxn01986_c), EC 5.4.2.7
   deoxyribose-1-phosphate <-> deoxyribose-5-phosphate  (cytosol)
   Genes: efc:EFAU004_00084

22. Deoxyribokinase (rxn01987_c), EC 2.7.1.15
   deoxyribose-5-phosphate + ADP + H+ <-> Thyminose + ATP  (cytosol)
   Genes: pvl:AOB99_08105 or efc:EFAU004_00442 or mbj:KQ51_01759